A KEGG organism pathway
Organism: Neisseria zoodegmatis (Prokaryotes > Bacteria > Betaproteobacteria > Neisseria)
Derived from the reference map by orthology, which does not show that the pathway is active here.

Reaction sequence 1
1) beta-D-Glucose 6-phosphate => D-Glucono-1,5-lactone 6-phosphate. beta-D-Glucose 6-phosphate + NADP+ <=> D-Glucono-1,5-lactone 6-phosphate + NADPH + H+ (R02736, EC 1.1.1.363, 1.1.1.49). Catalysed by glucose-6-phosphate 1-dehydrogenase: zwf (SAMEA4504057_1620). Alternatively: beta-D-Glucose 6-phosphate + NAD+ <=> D-Glucono-1,5-lactone 6-phosphate + NADH + H+ (R10907, EC 1.1.1.363). Catalysed by glucose-6-phosphate 1-dehydrogenase: zwf.
2) D-Glucono-1,5-lactone 6-phosphate => 6-Phospho-D-gluconate. D-Glucono-1,5-lactone 6-phosphate + H2O <=> 6-Phospho-D-gluconate (R02035, EC 3.1.1.31). Catalysed by 6-phosphogluconolactonase: pgl (SAMEA4504057_1619).
3) 6-Phospho-D-gluconate => D-Ribulose 5-phosphate. 6-Phospho-D-gluconate + NADP+ <=> D-Ribulose 5-phosphate + CO2 + NADPH + H+ (R01528, EC 1.1.1.44). Catalysed by 6-phosphogluconate dehydrogenase: yqjI (SAMEA4504057_0312). Alternatively: 6-Phospho-D-gluconate + NAD+ <=> D-Ribulose 5-phosphate + CO2 + NADH + H+ (R10221, EC 1.1.1.343). Catalysed by 6-phosphogluconate dehydrogenase: yqjI.
4) D-Ribulose 5-phosphate <=> D-Xylulose 5-phosphate (R01529, EC 5.1.3.1). Catalysed by ribulose-phosphate 3-epimerase: rpe (SAMEA4504057_1130).
5) From the product of step 3: D-Ribulose 5-phosphate <=> D-Ribose 5-phosphate. D-Ribose 5-phosphate <=> D-Ribulose 5-phosphate (R01056, EC 5.3.1.6). Catalysed by ribose 5-phosphate isomerase A: rpiA (SAMEA4504057_1733).
6) D-Ribose 5-phosphate + D-Xylulose 5-phosphate <=> Sedoheptulose 7-phosphate + D-Glyceraldehyde 3-phosphate. Sedoheptulose 7-phosphate + D-Glyceraldehyde 3-phosphate <=> D-Ribose 5-phosphate + D-Xylulose 5-phosphate (R01641, EC 2.2.1.1). Catalysed by transketolase: tktA (SAMEA4504057_1422).
7) Sedoheptulose 7-phosphate + D-Glyceraldehyde 3-phosphate <=> D-Erythrose 4-phosphate + D-Fructose 6-phosphate (R08575, EC 2.2.1.2). Catalysed by transaldolase: tal (SAMEA4504057_0595).
8) D-Erythrose 4-phosphate + D-Xylulose 5-phosphate <=> D-Fructose 6-phosphate + D-Glyceraldehyde 3-phosphate. D-Fructose 6-phosphate + D-Glyceraldehyde 3-phosphate <=> D-Erythrose 4-phosphate + D-Xylulose 5-phosphate (R01067, EC 2.2.1.1). Catalysed by transketolase: tktA.
9) D-Fructose 6-phosphate <=> alpha-D-Glucose 6-phosphate. alpha-D-Glucose 6-phosphate <=> D-Fructose 6-phosphate (R13199, EC 5.3.1.9). Catalysed by glucose-6-phosphate isomerase: pgi2 (SAMEA4504057_0006), pgi1 (SAMEA4504057_1616).
10) alpha-D-Glucose 6-phosphate <=> beta-D-Glucose 6-phosphate (R02739, EC 5.3.1.9). Catalysed by glucose-6-phosphate isomerase: pgi2, pgi1.

Reaction sequence 2
1) Acetyl-CoA + Oxaloacetate <=> Citrate. Citrate + CoA <=> Acetyl-CoA + H2O + Oxaloacetate (R00351, EC 2.3.3.1, 2.3.3.5). Catalysed by citrate synthase: gltA (SAMEA4504057_1169); 2-methylcitrate synthase: prpC (SAMEA4504057_2053).
2) Citrate => Isocitrate. Citrate <=> cis-Aconitate + H2O (R01325, EC 4.2.1.3). Catalysed by aconitate hydratase 2 / 2-methylisocitrate dehydratase: acnB (SAMEA4504057_0545). Then: Isocitrate <=> cis-Aconitate + H2O (R01900, EC 4.2.1.3). Catalysed by aconitate hydratase 2 / 2-methylisocitrate dehydratase: acnB. Alternatively: Citrate <=> Isocitrate (R01324, EC 4.2.1.3). Catalysed by aconitate hydratase 2 / 2-methylisocitrate dehydratase: acnB.
3) Isocitrate => 2-Oxoglutarate. Isocitrate + NADP+ <=> Oxalosuccinate + NADPH + H+ (R01899, EC 1.1.1.42). Catalysed by isocitrate dehydrogenase: icd (SAMEA4504057_1772). Then: Oxalosuccinate <=> 2-Oxoglutarate + CO2 (R00268, EC 1.1.1.42). Catalysed by isocitrate dehydrogenase: icd. Alternatively: Isocitrate + NADP+ <=> 2-Oxoglutarate + CO2 + NADPH + H+ (R00267, EC 1.1.1.42). Catalysed by isocitrate dehydrogenase: icd.
4) 2-Oxoglutarate + Enzyme N6-(lipoyl)lysine => [Dihydrolipoyllysine-residue succinyltransferase] S-succinyldihydrolipoyllysine. 2-Oxoglutarate + Thiamin diphosphate <=> 3-Carboxy-1-hydroxypropyl-ThPP + CO2 (R00621, EC 1.2.4.2). Catalysed by 2-oxoglutarate dehydrogenase E1 component: sucA (SAMEA4504057_1170). Then: 3-Carboxy-1-hydroxypropyl-ThPP + Enzyme N6-(lipoyl)lysine <=> [Dihydrolipoyllysine-residue succinyltransferase] S-succinyldihydrolipoyllysine + Thiamin diphosphate (R03316, EC 1.2.4.2). Catalysed by 2-oxoglutarate dehydrogenase E1 component: sucA. Alternatively: 2-Oxoglutarate + Enzyme N6-(lipoyl)lysine <=> [Dihydrolipoyllysine-residue succinyltransferase] S-succinyldihydrolipoyllysine + CO2 (R01700, EC 1.2.4.2). Catalysed by 2-oxoglutarate dehydrogenase E1 component: sucA.
5) [Dihydrolipoyllysine-residue succinyltransferase] S-succinyldihydrolipoyllysine => Succinyl-CoA + Enzyme N6-(dihydrolipoyl)lysine. Succinyl-CoA + Enzyme N6-(dihydrolipoyl)lysine <=> CoA + [Dihydrolipoyllysine-residue succinyltransferase] S-succinyldihydrolipoyllysine (R02570, EC 2.3.1.61). Catalysed by 2-oxoglutarate dehydrogenase E2 component (dihydrolipoamide succinyltransferase): sucB (SAMEA4504057_1171).
6) Enzyme N6-(dihydrolipoyl)lysine => Enzyme N6-(lipoyl)lysine. Enzyme N6-(dihydrolipoyl)lysine + NAD+ <=> Enzyme N6-(lipoyl)lysine + NADH + H+ (R07618, EC 1.8.1.4). Catalysed by dihydrolipoyl dehydrogenase: lpdA (SAMEA4504057_0882), lpd (SAMEA4504057_1173), pdhD (SAMEA4504057_1371).
7) Succinyl-CoA <=> Succinate. Succinyl-CoA + Acetate <=> Acetyl-CoA + Succinate (R10343, EC 2.8.3.18). Catalysed by succinyl-CoA:acetate CoA-transferase: scpC (SAMEA4504057_1650).
8) Succinate <=> Fumarate. Quinone + Succinate <=> Hydroquinone + Fumarate (R02164, EC 1.3.5.1). Catalysed by succinate dehydrogenase flavoprotein subunit: sdhA (SAMEA4504057_1166); succinate dehydrogenase iron-sulfur subunit: sdhB (SAMEA4504057_1167); succinate dehydrogenase cytochrome b subunit: sdhC (SAMEA4504057_1164); succinate dehydrogenase membrane anchor subunit: sdhD (SAMEA4504057_1165).
9) Fumarate <=> (S)-Malate. (S)-Malate <=> Fumarate + H2O (R01082, EC 4.2.1.2). Catalysed by fumarate hydratase, class I: fumA (SAMEA4504057_2286); fumarate hydratase, class II: fumC (SAMEA4504057_2290).
10) (S)-Malate <=> Oxaloacetate. (S)-Malate + NAD+ <=> Oxaloacetate + NADH + H+ (R00342, EC 1.1.1.37). Catalysed by malate dehydrogenase: mdh (SAMEA4504057_1163).

Reaction sequence 3
1) Glycerone phosphate <=> D-Glyceraldehyde 3-phosphate. D-Glyceraldehyde 3-phosphate <=> Glycerone phosphate (R01015, EC 5.3.1.1). Catalysed by triosephosphate isomerase (TIM): tpiA (SAMEA4504057_1044).
2) D-Glyceraldehyde 3-phosphate <=> 3-Phospho-D-glyceroyl phosphate. D-Glyceraldehyde 3-phosphate + Orthophosphate + NAD+ <=> 3-Phospho-D-glyceroyl phosphate + NADH + H+ (R01061, EC 1.2.1.12). Catalysed by glyceraldehyde 3-phosphate dehydrogenase (phosphorylating): gap (SAMEA4504057_0316), gap1 (SAMEA4504057_1812).
3) 3-Phospho-D-glyceroyl phosphate <=> 3-Phospho-D-glycerate. ATP + 3-Phospho-D-glycerate <=> ADP + 3-Phospho-D-glyceroyl phosphate (R01512, EC 2.7.2.3). Catalysed by phosphoglycerate kinase: pgk (SAMEA4504057_0306).
4) 3-Phospho-D-glycerate <=> 2-Phospho-D-glycerate. 2-Phospho-D-glycerate <=> 3-Phospho-D-glycerate (R01518, EC 5.4.2.11). Catalysed by 2,3-bisphosphoglycerate-dependent phosphoglycerate mutase: gpmA_2 (SAMEA4504057_0505).
5) 2-Phospho-D-glycerate <=> Phosphoenolpyruvate. 2-Phospho-D-glycerate <=> Phosphoenolpyruvate + H2O (R00658, EC 4.2.1.11). Catalysed by enolase 1/2/3: eno (SAMEA4504057_2081).
6) Phosphoenolpyruvate => Pyruvate. ATP + Pyruvate <=> ADP + Phosphoenolpyruvate (R00200, EC 2.7.1.40). Catalysed by pyruvate kinase: pykA (SAMEA4504057_0210).

Reaction sequence 4
1) Oxaloacetate + Propanoyl-CoA <=> 2-Methylcitrate. 2-Methylcitrate + CoA <=> Propanoyl-CoA + Oxaloacetate + H2O (R00931, EC 2.3.3.5). Catalysed by 2-methylcitrate synthase: prpC.
2) 2-Methylcitrate => 2-Methyl-trans-aconitate. 2-Methylcitrate <=> 2-Methyl-trans-aconitate + H2O (R11263, EC 4.2.1.117). Catalysed by 2-methylcitrate dehydratase (2-methyl-trans-aconitate forming): acnA (SAMEA4504057_2050).
3) 2-Methyl-trans-aconitate <=> (Z)-But-2-ene-1,2,3-tricarboxylate (R11264, EC 5.3.3.-). Catalysed by 2-methylaconitate isomerase: prpF (SAMEA4504057_1077).
4) (Z)-But-2-ene-1,2,3-tricarboxylate <=> (2S,3R)-3-Hydroxybutane-1,2,3-tricarboxylate. (2S,3R)-3-Hydroxybutane-1,2,3-tricarboxylate <=> (Z)-But-2-ene-1,2,3-tricarboxylate + H2O (R04425, EC 4.2.1.99). Catalysed by aconitate hydratase 2 / 2-methylisocitrate dehydratase: acnB.
5) (2S,3R)-3-Hydroxybutane-1,2,3-tricarboxylate <=> Succinate. (2S,3R)-3-Hydroxybutane-1,2,3-tricarboxylate <=> Pyruvate + Succinate (R00409, EC 4.1.3.30). Catalysed by isocitrate/methylisocitrate lyase: prpB_1 (SAMEA4504057_0402); methylisocitrate lyase: prpB_2 (SAMEA4504057_2055).
6) Succinate <=> Fumarate. Reaction R02164 (sdhA, sdhB, sdhC, sdhD), as in step 8 of reaction sequence 2.
7) Fumarate <=> (S)-Malate. Reaction R01082 (fumA, fumC), as in step 9 of reaction sequence 2.
8) (S)-Malate <=> Oxaloacetate. Reaction R00342 (mdh), as in step 10 of reaction sequence 2.

Reaction sequence 5
1) Acetyl-CoA + Oxaloacetate <=> Citrate. Reaction R00351 (gltA, prpC), as in step 1 of reaction sequence 2.
2) Citrate => cis-Aconitate. Reaction R01325 (acnB), as in step 2 of reaction sequence 2.
3) cis-Aconitate => Isocitrate. Reaction R01900 (acnB), as in step 2 of reaction sequence 2.
4) Isocitrate => Glyoxylate. Isocitrate <=> Succinate + Glyoxylate (R00479, EC 4.1.3.1). Catalysed by isocitrate/methylisocitrate lyase: prpB_1.
5) Acetyl-CoA + Glyoxylate <=> (S)-Malate. (S)-Malate + CoA <=> Acetyl-CoA + H2O + Glyoxylate (R00472, EC 2.3.3.9). Catalysed by malate synthase: glcB (SAMEA4504057_0736).
6) (S)-Malate <=> Oxaloacetate. Reaction R00342 (mdh), as in step 10 of reaction sequence 2.

Reaction sequence 6
1) beta-D-Glucose 6-phosphate => D-Glucono-1,5-lactone 6-phosphate. Reaction R02736 (zwf), as in step 1 of reaction sequence 1.
2) D-Glucono-1,5-lactone 6-phosphate => 6-Phospho-D-gluconate. Reaction R02035 (pgl), as in step 2 of reaction sequence 1.
3) 6-Phospho-D-gluconate => 2-Dehydro-3-deoxy-6-phospho-D-gluconate. 6-Phospho-D-gluconate <=> 2-Dehydro-3-deoxy-6-phospho-D-gluconate + H2O (R02036, EC 4.2.1.12). Catalysed by phosphogluconate dehydratase: ilvD_2 (SAMEA4504057_1621).
4) 2-Dehydro-3-deoxy-6-phospho-D-gluconate <=> D-Glyceraldehyde 3-phosphate + Pyruvate (R05605, EC 4.1.2.14). Catalysed by 2-dehydro-3-deoxyphosphogluconate aldolase / (4S)-4-hydroxy-2-oxoglutarate aldolase: eda (SAMEA4504057_1622).

Reaction sequence 7
1) Glycine + Lipoylprotein <=> [Protein]-S8-aminomethyldihydrolipoyllysine + CO2 (R03425, EC 1.4.4.2). Catalysed by glycine cleavage system P protein (glycine dehydrogenase): gcvP (SAMEA4504057_1929).
2) [Protein]-S8-aminomethyldihydrolipoyllysine + Tetrahydrofolate <=> Dihydrolipoylprotein + 5,10-Methylenetetrahydrofolate + Ammonia (R04125, EC 2.1.2.10). Catalysed by glycine cleavage system T protein (aminomethyltransferase): gcvT (SAMEA4504057_0861).
3) Dihydrolipoylprotein => Lipoylprotein. Dihydrolipoylprotein + NAD+ <=> Lipoylprotein + NADH + H+ (R03815, EC 1.8.1.4). Catalysed by dihydrolipoyl dehydrogenase: lpdA, lpd, pdhD.
4) From the substrate of step 2: Glycine + Tetrahydrofolate => Ammonia + 5,10-Methylenetetrahydrofolate. Glycine + Tetrahydrofolate + NAD+ <=> 5,10-Methylenetetrahydrofolate + Ammonia + CO2 + NADH + H+ (R01221, EC 1.4.1.27). Catalysed by glycine cleavage system P protein (glycine dehydrogenase): gcvP; dihydrolipoyl dehydrogenase: lpdA, lpd, pdhD; glycine cleavage system T protein (aminomethyltransferase): gcvT; glycine cleavage system H protein: gcvH (SAMEA4504057_0866).

Reaction sequence 8
1) L-Serine => O-Acetyl-L-serine. L-Serine + Acetyl-CoA <=> O-Acetyl-L-serine + CoA (R00586, EC 2.3.1.30). Catalysed by serine O-acetyltransferase: cysE (SAMEA4504057_2284).
2) O-Acetyl-L-serine + Hydrogen sulfide => L-Cysteine. O-Acetyl-L-serine + Hydrogen sulfide <=> L-Cysteine + Acetate (R00897, EC 2.5.1.47). Catalysed by cysteine synthase: cysK (SAMEA4504057_1438).

Reaction sequence 9
1) Acetyl-CoA <=> Acetyl phosphate. Acetyl-CoA + Orthophosphate <=> CoA + Acetyl phosphate (R00230, EC 2.3.1.8). Catalysed by phosphate acetyltransferase: pta (SAMEA4504057_0795).
2) Acetyl phosphate <=> Acetate. ATP + Acetate <=> ADP + Acetyl phosphate (R00315, EC 2.7.2.1). Catalysed by acetate kinase: ackA_1 (SAMEA4504057_1639), ackA_2 (SAMEA4504057_1913).

Reaction sequence 10 (genes listed for only part of it)
1) CO2 + D-Ribulose 1,5-bisphosphate => 3-Phospho-D-glycerate. Reaction R00024. No gene is listed for this step.
2) 3-Phospho-D-glycerate <=> 3-Phospho-D-glyceroyl phosphate. Reaction R01512 (pgk), as in step 3 of reaction sequence 3.
3) 3-Phospho-D-glyceroyl phosphate <=> D-Glyceraldehyde 3-phosphate. Reaction R01061 (gap, gap1), as in step 2 of reaction sequence 3.
4) D-Glyceraldehyde 3-phosphate <=> Glycerone phosphate. Reaction R01015 (tpiA), as in step 1 of reaction sequence 3.
5) D-Glyceraldehyde 3-phosphate + Glycerone phosphate <=> D-Fructose 1,6-bisphosphate. D-Fructose 1,6-bisphosphate <=> Glycerone phosphate + D-Glyceraldehyde 3-phosphate (R01068, EC 4.1.2.13). Catalysed by fructose-bisphosphate aldolase, class II: fda (SAMEA4504057_2123).
6) D-Fructose 1,6-bisphosphate => D-Fructose 6-phosphate. D-Fructose 1,6-bisphosphate + H2O <=> D-Fructose 6-phosphate + Orthophosphate (R00762, EC 3.1.3.11). Catalysed by fructose-1,6-bisphosphatase I: fbp_2 (SAMEA4504057_1190).
7) D-Fructose 6-phosphate + D-Glyceraldehyde 3-phosphate <=> D-Erythrose 4-phosphate + D-Xylulose 5-phosphate. Reaction R01067 (tktA), as in step 8 of reaction sequence 1.
8) D-Erythrose 4-phosphate + Glycerone phosphate => Sedoheptulose 1,7-bisphosphate. Sedoheptulose 1,7-bisphosphate <=> Glycerone phosphate + D-Erythrose 4-phosphate (R01829, EC 4.1.2.13). Catalysed by fructose-bisphosphate aldolase, class II: fda.
9) From the product of step 7: D-Erythrose 4-phosphate + D-Fructose 6-phosphate <=> Sedoheptulose 7-phosphate + D-Glyceraldehyde 3-phosphate. Reaction R08575 (tal), as in step 7 of reaction sequence 1.
10) From the product of step 8: Sedoheptulose 1,7-bisphosphate => Sedoheptulose 7-phosphate. Reaction R01845. No gene is listed for this step.
11) Sedoheptulose 7-phosphate + D-Glyceraldehyde 3-phosphate <=> D-Ribose 5-phosphate + D-Xylulose 5-phosphate. Reaction R01641 (tktA), as in step 6 of reaction sequence 1.
12) D-Ribose 5-phosphate <=> D-Ribulose 5-phosphate. Reaction R01056 (rpiA), as in step 5 of reaction sequence 1.
13) From the product of step 11: D-Xylulose 5-phosphate <=> D-Ribulose 5-phosphate. Reaction R01529 (rpe), as in step 4 of reaction sequence 1.
14) D-Ribulose 5-phosphate => D-Ribulose 1,5-bisphosphate. Reaction R01523. No gene is listed for this step.

Reaction sequence 11 (genes listed for only part of it)
1) Glycine => L-Serine. 5,10-Methylenetetrahydrofolate + Glycine + H2O <=> Tetrahydrofolate + L-Serine (R00945, EC 2.1.2.1). Catalysed by glycine hydroxymethyltransferase: glyA (SAMEA4504057_1763).
2) L-Serine => Hydroxypyruvate. Reaction R00588. No gene is listed for this step.
3) Hydroxypyruvate => D-Glycerate. D-Glycerate + NAD+ <=> Hydroxypyruvate + NADH + H+ (R01388, EC 1.1.1.29). Catalysed by glycerate dehydrogenase: SAMEA4504057_0346.
4) D-Glycerate => 2-Phospho-D-glycerate. Reaction R08572. No gene is listed for this step.
5) 2-Phospho-D-glycerate <=> Phosphoenolpyruvate. Reaction R00658 (eno), as in step 5 of reaction sequence 3.
6) Phosphoenolpyruvate => Oxaloacetate. Orthophosphate + Oxaloacetate <=> H2O + Phosphoenolpyruvate + CO2 (R00345, EC 4.1.1.31). Catalysed by phosphoenolpyruvate carboxylase: ppc (SAMEA4504057_1936).
7) Oxaloacetate <=> (S)-Malate. Reaction R00342 (mdh), as in step 10 of reaction sequence 2.
8) (S)-Malate => L-Malyl-CoA. Reaction R01256. No gene is listed for this step.
9) L-Malyl-CoA <=> Glyoxylate. Reaction R00473. No gene is listed for this step.
10) Glyoxylate => Glycine. Reaction R00588. No gene is listed for this step.

Reaction sequence 12 (genes listed for only part of it)
1) 3-Phospho-D-glycerate => 3-Phosphonooxypyruvate. Reaction R01513. No gene is listed for this step.
2) 3-Phosphonooxypyruvate => O-Phospho-L-serine. O-Phospho-L-serine + 2-Oxoglutarate <=> 3-Phosphonooxypyruvate + L-Glutamate (R04173, EC 2.6.1.52). Catalysed by phosphoserine aminotransferase: serC (SAMEA4504057_1115).
3) O-Phospho-L-serine => L-Serine. O-Phospho-L-serine + H2O <=> L-Serine + Orthophosphate (R00582, EC 3.1.3.3). Catalysed by phosphoserine phosphatase: serB (SAMEA4504057_1813).

Further reactions
Acetyl-CoA => Malonyl-CoA. ATP + Acetyl-CoA + HCO3- <=> ADP + Orthophosphate + Malonyl-CoA (R00742, EC 6.4.1.2). Catalysed by acetyl-CoA carboxylase, biotin carboxylase subunit: accC (SAMEA4504057_0423); acetyl-CoA carboxylase carboxyl transferase subunit alpha: accA (SAMEA4504057_1572); acetyl-CoA carboxylase carboxyl transferase subunit beta: accD (SAMEA4504057_0710); acetyl-CoA carboxylase biotin carboxyl carrier protein: accB (SAMEA4504057_0424).
Pyruvate => Phosphoenolpyruvate. ATP + Pyruvate + H2O <=> AMP + Phosphoenolpyruvate + Orthophosphate (R00199, EC 2.7.9.2). Catalysed by pyruvate, water dikinase: ppsA (SAMEA4504057_1410).
alpha-D-Glucose => alpha-D-Glucose 6-phosphate. ATP + alpha-D-Glucose <=> ADP + alpha-D-Glucose 6-phosphate (R01786, EC 2.7.1.2). Catalysed by glucokinase: glk (SAMEA4504057_1618).
Hydrogen peroxide => Oxygen. 2 Hydrogen peroxide <=> Oxygen + 2 H2O (R00009, EC 1.11.1.6). Catalysed by catalase: katA (SAMEA4504057_2326).
Formate + Tetrahydrofolate => 10-Formyltetrahydrofolate. Tetrahydrofolate + Formate + ATP <=> ADP + Orthophosphate + 10-Formyltetrahydrofolate (R00943, EC 6.3.4.3). Catalysed by formate--tetrahydrofolate ligase: fhs (SAMEA4504057_2252).
10-Formyltetrahydrofolate => 5,10-Methenyltetrahydrofolate. 5,10-Methenyltetrahydrofolate + H2O <=> 10-Formyltetrahydrofolate + H+ (R01655, EC 3.5.4.9). Catalysed by methylenetetrahydrofolate dehydrogenase (NADP+) / methenyltetrahydrofolate cyclohydrolase: folD (SAMEA4504057_0215).
5,10-Methenyltetrahydrofolate => 5,10-Methylenetetrahydrofolate. 5,10-Methylenetetrahydrofolate + NADP+ <=> 5,10-Methenyltetrahydrofolate + NADPH (R01220, EC 1.5.1.5). Catalysed by methylenetetrahydrofolate dehydrogenase (NADP+) / methenyltetrahydrofolate cyclohydrolase: folD.
5,10-Methylenetetrahydrofolate => 5-Methyltetrahydrofolate. 5-Methyltetrahydrofolate + NAD+ <=> 5,10-Methylenetetrahydrofolate + NADH + H+ (R07168, EC 1.5.1.54). Catalysed by methylenetetrahydrofolate reductase (NADH): metF (SAMEA4504057_1307).
(S)-Malate <=> Pyruvate + CO2. (S)-Malate + NADP+ <=> Pyruvate + CO2 + NADPH + H+ (R00216, EC 1.1.1.40). Catalysed by malate dehydrogenase (oxaloacetate-decarboxylating)(NADP+): maeB (SAMEA4504057_1300).
D-Ribose 5-phosphate <=> 5-Phospho-alpha-D-ribose 1-diphosphate. ATP + D-Ribose 5-phosphate <=> AMP + 5-Phospho-alpha-D-ribose 1-diphosphate (R01049, EC 2.7.6.1). Catalysed by ribose-phosphate pyrophosphokinase: prs (SAMEA4504057_2006).
Pyruvate => Acetyl-CoA. Pyruvate + CoA + NAD+ <=> Acetyl-CoA + CO2 + NADH + H+ (R00209, EC 1.2.1.104). Catalysed by pyruvate dehydrogenase E1 component: aceE (SAMEA4504057_0880); dihydrolipoyl dehydrogenase: lpdA, lpd, pdhD; pyruvate dehydrogenase E2 component (dihydrolipoyllysine-residue acetyltransferase): aceF (SAMEA4504057_0881).
2-Oxoglutarate => Succinyl-CoA. 2-Oxoglutarate + CoA + NAD+ <=> Succinyl-CoA + CO2 + NADH + H+ (R08549, EC 1.2.1.105). Catalysed by 2-oxoglutarate dehydrogenase E1 component: sucA; dihydrolipoyl dehydrogenase: lpdA, lpd, pdhD; 2-oxoglutarate dehydrogenase E2 component (dihydrolipoamide succinyltransferase): sucB.
alpha-D-Glucose 6-phosphate <=> beta-D-Fructose 6-phosphate (R02740, EC 5.3.1.9). Catalysed by glucose-6-phosphate isomerase: pgi2, pgi1.
L-Serine => Ammonia + Pyruvate. L-Serine <=> Pyruvate + Ammonia (R00220, EC 4.3.1.19). Catalysed by threonine dehydratase: ilvA (SAMEA4504057_1495).
D-Gluconic acid => 6-Phospho-D-gluconate. ATP + D-Gluconic acid <=> ADP + 6-Phospho-D-gluconate (R01737, EC 2.7.1.12). Catalysed by gluconokinase: gntK (SAMEA4504057_2319).
Formaldehyde => Formate. S-Formylglutathione + H2O <=> Formate + Glutathione (R00527, EC 3.1.2.12). Catalysed by S-formylglutathione hydrolase: yeiG (SAMEA4504057_0313).

This pathway is Carbon metabolism - Neisseria zoodegmatis.
KEGG pathway nzo01200
Class: Pathway map

Modules complete in this genome
Cysteine biosynthesis, serine => cysteine (M00021)
Citrate cycle, first carbon oxidation, oxaloacetate => 2-oxoglutarate (M00010)
Citrate cycle, second carbon oxidation, 2-oxoglutarate => oxaloacetate (M00011)
Glyoxylate cycle (M00012)
Glycolysis, core module involving three-carbon compounds (M00002)
Pentose phosphate pathway (Pentose phosphate cycle) (M00004)
PRPP biosynthesis, ribose-5P => PRPP (M00005)
Pentose phosphate pathway, oxidative phase, glucose-6P => ribulose-5P (M00006)
Pentose phosphate pathway, non-oxidative phase, fructose-6P => ribose-5P (M00007)
Entner-Doudoroff pathway, glucose-6P => glyceraldehyde-3P + pyruvate (M00008)
Citrate cycle (TCA cycle, Krebs cycle) (M00009)
Glycine cleavage system (M00621)
Phosphate acetyltransferase-acetate kinase pathway, acetyl-CoA => acetate (M00579)
CAM (Crassulacean acid metabolism), dark (M00168)
Pyruvate oxidation, pyruvate => acetyl-CoA (M00307)
Methylcitrate cycle (M00982)
